A KEGG organism pathway
Organism: Alteromonas mediterranea MED64 (Prokaryotes > Bacteria > other Gammaproteobacteria > Alteromonas)
Derived from the reference map by orthology, which does not show that the pathway is active here.

Reaction sequence 1
1) 3-Phospho-D-glycerate => 3-Phosphonooxypyruvate. 3-Phospho-D-glycerate + NAD+ <=> 3-Phosphonooxypyruvate + NADH + H+ (R01513, EC 1.1.1.95). Catalysed by D-3-phosphoglycerate dehydrogenase / 2-oxoglutarate reductase: I533_14055.
2) 3-Phosphonooxypyruvate => O-Phospho-L-serine. O-Phospho-L-serine + 2-Oxoglutarate <=> 3-Phosphonooxypyruvate + L-Glutamate (R04173, EC 2.6.1.52). Catalysed by phosphoserine aminotransferase: I533_10430.
3) O-Phospho-L-serine => L-Serine. O-Phospho-L-serine + H2O <=> L-Serine + Orthophosphate (R00582, EC 3.1.3.3). Catalysed by phosphoserine phosphatase: I533_12610.

Reaction sequence 2 (genes listed for only part of it)
1) Glycine => L-Serine. 5,10-Methylenetetrahydrofolate + Glycine + H2O <=> Tetrahydrofolate + L-Serine (R00945, EC 2.1.2.1). Catalysed by glycine hydroxymethyltransferase: glyA (I533_12580).
2) L-Serine => Hydroxypyruvate. L-Serine + Glyoxylate <=> Hydroxypyruvate + Glycine (R00588, EC 2.6.1.45). Catalysed by alanine-glyoxylate transaminase / serine-glyoxylate transaminase / serine-pyruvate transaminase: I533_09900.
3) Hydroxypyruvate => D-Glycerate. D-Glycerate + NAD+ <=> Hydroxypyruvate + NADH + H+ (R01388, EC 1.1.1.29). Catalysed by glycerate dehydrogenase: I533_18935.
4) D-Glycerate => 2-Phospho-D-glycerate. Reaction R08572. No gene is listed for this step.
5) 2-Phospho-D-glycerate <=> Phosphoenolpyruvate. 2-Phospho-D-glycerate <=> Phosphoenolpyruvate + H2O (R00658, EC 4.2.1.11). Catalysed by enolase 1/2/3: I533_04305.
6) Phosphoenolpyruvate => Oxaloacetate. Orthophosphate + Oxaloacetate <=> H2O + Phosphoenolpyruvate + CO2 (R00345, EC 4.1.1.31). Catalysed by phosphoenolpyruvate carboxylase: I533_16260.
7) Oxaloacetate => (S)-Malate. (S)-Malate + NAD+ <=> Oxaloacetate + NADH + H+ (R00342, EC 1.1.1.37). Catalysed by malate dehydrogenase: I533_16280.
8) (S)-Malate => L-Malyl-CoA. Reaction R01256. No gene is listed for this step.
9) L-Malyl-CoA => Glyoxylate. Reaction R00473. No gene is listed for this step.
10) Glyoxylate => Glycine. Reaction R00588 (I533_09900), as in step 2 of reaction sequence 2.

Further reactions
Acetate <=> Acetyl phosphate. ATP + Acetate <=> ADP + Acetyl phosphate (R00315, EC 2.7.2.1). Catalysed by acetate kinase: I533_07095.
Acetyl phosphate <=> Acetyl-CoA. Acetyl-CoA + Orthophosphate <=> CoA + Acetyl phosphate (R00230, EC 2.3.1.8). Catalysed by phosphate acetyltransferase: I533_07100.
Acetate <=> Acetyl-CoA. ATP + Acetate + CoA <=> AMP + Diphosphate + Acetyl-CoA (R00235, EC 6.2.1.1). Catalysed by acetyl-CoA synthetase: I533_16395.
(2R)-3-Sulfolactate => 3-Sulfopyruvate. (2R)-3-Sulfolactate + NAD+ <=> 3-Sulfopyruvate + NADH + H+ (R07136, EC 1.1.1.37). Catalysed by malate dehydrogenase: I533_16280.
Glycerone phosphate <=> D-Fructose 1,6-bisphosphate. D-Fructose 1,6-bisphosphate <=> Glycerone phosphate + D-Glyceraldehyde 3-phosphate (R01068, EC 4.1.2.13). Catalysed by fructose-bisphosphate aldolase, class I: I533_03915.
D-Fructose 1,6-bisphosphate => D-Fructose 6-phosphate. D-Fructose 1,6-bisphosphate + H2O <=> D-Fructose 6-phosphate + Orthophosphate (R00762, EC 3.1.3.11). Catalysed by fructose-1,6-bisphosphatase I: I533_00970, I533_15320, I533_15325.
D-Fructose 6-phosphate => D-Fructose 1,6-bisphosphate. ATP + D-Fructose 6-phosphate <=> ADP + D-Fructose 1,6-bisphosphate (R00756, EC 2.7.1.11). Catalysed by 6-phosphofructokinase 1: I533_09685.
L-Serine => 5,10-Methylenetetrahydromethanopterin. L-Serine + 5,6,7,8-Tetrahydromethanopterin <=> 5,10-Methylenetetrahydromethanopterin + Glycine + H2O (R09099, EC 2.1.2.1). Catalysed by glycine hydroxymethyltransferase: glyA.
2-Phospho-D-glycerate <=> 3-Phospho-D-glycerate (R01518, EC 5.4.2.11). Catalysed by 2,3-bisphosphoglycerate-dependent phosphoglycerate mutase: I533_01905.
Pyruvate => Phosphoenolpyruvate. ATP + Pyruvate + H2O <=> AMP + Phosphoenolpyruvate + Orthophosphate (R00199, EC 2.7.9.2). Catalysed by pyruvate, water dikinase: I533_08830.
S-(Hydroxymethyl)glutathione => S-Formylglutathione. S-(Hydroxymethyl)glutathione + NAD+ <=> S-Formylglutathione + NADH + H+ (R06983, EC 1.1.1.284). Catalysed by S-(hydroxymethyl)glutathione dehydrogenase / alcohol dehydrogenase: I533_14555.
S-Formylglutathione => Formate. S-Formylglutathione + H2O <=> Formate + Glutathione (R00527, EC 3.1.2.12). Catalysed by S-formylglutathione hydrolase: I533_15895.

This pathway is Methane metabolism - Alteromonas mediterranea MED64.
KEGG pathway amag00680
Class: Metabolism > Energy metabolism

Modules complete in this genome
Serine biosynthesis, glycerate-3P => serine (M00020)
